AGORA2 Mycobacterium abscessus 6G 0212: Purine synthesis
Organism: Mycobacterium abscessus 6G 0212
12 reactions and 18 genes.
Reactions are grouped by the subsystem they have in other AGORA2 strains.

1. adenylsuccinate lyase (ADSL1r), EC 4.3.2.2
   N6-(1,2-Dicarboxyethyl)-AMP ⇌ AMP + Fumarate  (cytoplasm)
   Genes: HJ90_RS21425

2. adenylosuccinate lyase (ADSL2r), EC 4.3.2.2
   (S)-2-[5-Amino-1-(5-phospho-D-ribosyl)imidazole-4-carboxamido]succinate ⇌ 5-Amino-1-(5-Phospho-D-ribosyl)imidazole-4-carboxamide + Fumarate  (cytoplasm)
   Genes: HJ90_RS21425

3. Phosphoribosylaminoimidazolecarboxamide Formyltransferase (AICART), EC 2.1.2.3
   10-Formyltetrahydrofolate + 5-Amino-1-(5-Phospho-D-ribosyl)imidazole-4-carboxamide ⇌ 5-Formamido-1-(5-phospho-D-ribosyl)imidazole-4-carboxamide + 5,6,7,8-Tetrahydrofolate  (cytoplasm)
   Genes: 1001739.3.1035_12.peg

4. IMP Cyclohydrolase (IMPC), EC 2.1.2.3, 3.5.4.10
   Water + IMP ⇌ 5-Formamido-1-(5-phospho-D-ribosyl)imidazole-4-carboxamide  (cytoplasm)
   Genes: 1001739.3.1035_12.peg

5. Glutamine Phosphoribosyldiphosphate Amidotransferase (GLUPRT), EC 2.4.2.14
   L-glutamine + Water + 5-Phospho-alpha-D-ribose 1-diphosphate → L-glutamate + Diphosphate + 5-Phospho-beta-D-ribosylamine  (cytoplasm)
   Genes: 1001739.3.4980.peg or 1001739.3.683.peg

6. phosphoribosylglycinamide synthetase (PRAGS), EC 6.3.4.13
   ATP + Glycine + 5-Phospho-beta-D-ribosylamine → ADP + N1-(5-Phospho-D-ribosyl)glycinamide + proton + hydrogenphosphate  (cytoplasm)
   Genes: 1001739.3.653.peg

7. phosphoribosylglycinamide formyltransferase, irreversible (GARFTi), EC 2.1.2.2
   10-Formyltetrahydrofolate + N1-(5-Phospho-D-ribosyl)glycinamide → N2-Formyl-N1-(5-phospho-D-ribosyl)glycinamide + proton + 5,6,7,8-Tetrahydrofolate  (cytoplasm)
   Genes: 1001739.3.1034_3.peg or 1001739.3.1242_4.peg or 1001739.3.3414_3.peg or 1001739.3.4327_4.peg

8. Phosphoribosylformylglycinamidine Synthase (PRFGS), EC 6.3.5.3
   ATP + N2-Formyl-N1-(5-phospho-D-ribosyl)glycinamide + L-glutamine + Water → ADP + 2-(Formamido)-N1-(5-phospho-D-ribosyl)acetamidine + L-glutamate + proton + hydrogenphosphate  (cytoplasm)
   Genes: 1001739.3.668_7.peg or 1001739.3.669_6.peg or 1001739.3.677_5.peg

9. phosphoribosylaminoimidazole synthase (PRAIS), EC 6.3.3.1
   ATP + 2-(Formamido)-N1-(5-phospho-D-ribosyl)acetamidine → ADP + 5-amino-1-(5-phospho-D-ribosyl)imidazole + 2 proton + hydrogenphosphate  (cytoplasm)
   Genes: 1001739.3.699_8.peg

10. Phosphoribosylaminoimidazole carboxylase (AIRC4), EC 4.1.1.21
   5-amino-1-(5-phospho-D-ribosyl)imidazole + ATP + Bicarbonate → 5-amino-1-(5-phospho-D-ribosyl)imidazole-4-carboxylate + ADP + proton + hydrogenphosphate  (cytoplasm)
   Genes: 1001739.3.3692_22.peg or 1001739.3.3693_9.peg

11. phosphoribosylaminoimidazolesuccinocarboxamide synthase (PRASCSi), EC 6.3.2.6
   5-amino-1-(5-phospho-D-ribosyl)imidazole-4-carboxylate + L-aspartate + ATP → (S)-2-[5-Amino-1-(5-phospho-D-ribosyl)imidazole-4-carboxamido]succinate + ADP + proton + hydrogenphosphate  (cytoplasm)
   Genes: 1001739.3.660_10.peg

12. GAR transformylase-T (GART), EC 2.1.2.-
   ATP + Formate + N1-(5-Phospho-D-ribosyl)glycinamide → ADP + N2-Formyl-N1-(5-phospho-D-ribosyl)glycinamide + proton + hydrogenphosphate  (cytoplasm)
   Genes: HJ90_RS03695 or HJ90_RS18625